One subsystem of Generated by homology with MetaCyc database (JunGeng/Microbiota-D3), a genome-scale metabolic model of Faecalibacterium prausnitzii: 3 reactions and 3 genes.

reaction | equation | compartment | EC | gene rule | PMID
acetate kinase | acetate + ATP ⇌ acetyl phosphate + ADP | system | 2.7.2.1 | WP_005934505.1 | -
phosphate acetyltransferase;phosphotransacetylase | acetyl-CoA + phosphate ⇌ acetyl phosphate + CoA | system | 2.3.1.8 | WP_005931805.1 | -
pyruvate formate-lyase;pyruvate formate lyase | acetyl-CoA + formate ⇌ CoA + pyruvate | system | 2.3.1.54 | WP_035394757.1 | -

Genes: WP_005934505.1, WP_035394757.1, WP_005931805.1

Subsystem: pyruvate fermentation to acetate IV